Organism: Escherichia coli
Category: Metabolite Pathway / Metabolic

Summary:
Phospholipids are membrane components in E. coli. The major phospholipids of E. coli are phosphatidylethanolamine, phosphatidylglycerol, and cardiolipin. All phospholipids contain sn-glycerol-3-phosphate esterified with fatty acids at the sn-1 and sn-2 positions. The reaction starts from a glycerone phosphate (dihydroxyacetone phosphate) produced in glycolysis. The glycerone phosphate is transformed into an sn-glycerol 3-phosphate (glycerol 3 phosphate) by NADPH-driven glycerol-3-phosphate dehydrogenase. sn-Glycerol 3-phosphate is transformed to a 1-acyl-sn-glycerol 3-phosphate (lysophosphatidic acid). This can be achieved by an sn-glycerol-3-phosphate acyltransferase that interacts either with a long-chain acyl-CoA or with an acyl-[acp]. The 1-acyl-sn-glycerol 3-phosphate is transformed into a 1,2-diacyl-sn-glycerol 3-phosphate (phosphatidic acid) through a 1-acylglycerol-3-phosphate O-acyltransferase. This compound is then converted into a CPD-diacylglycerol through a CTP phosphatidate cytididyltransferase. CPD-diacylglycerol can be transformed either into an L-1-phosphatidylserine or an L-1-phosphatidylglycerol-phosphate through a phosphatidylserine synthase or a phosphatidylglycerophosphate synthase, respectively. The L-1-phosphatidylserine transforms into L-1-phosphatidylethanolamine through a phosphatidylserine decarboxylase. On the other hand, L-1-phosphatidylglycerol-phosphate gets transformed into an L-1-phosphatidyl-glycerol through a phosphatidylglycerophosphatase. These 2 products combine to produce a cardiolipin and an ethanolamine. The L-1 phosphatidyl-glycerol can also interact with cardiolipin synthase resulting in a glycerol and a cardiolipin.

Steps:
1. Dihydroxyacetone phosphate + Hydrogen Ion + NADPH => NADP + Glycerol 3-phosphate; enzyme: glycerol-3-phosphate dehydrogenase (aerobic) (gpsA); EC 1.1.1.94
2. Acyl carrier protein (acpP) + Glycerol 3-phosphate => Acyl carrier protein (acpP) + LPA(18:1(9Z)/0:0); enzyme: Glycerol-3-phosphate acyltransferase (plsB)
3. LPA(18:1(9Z)/0:0) + Stearoyl-CoA => Coenzyme A + DG(19:1(9Z)/18:1(9Z)/0:0); enzyme: 1-acyl-sn-glycerol-3-phosphate acyltransferase (plsC)
4. Acyl carrier protein (acpP) + LPA(18:1(9Z)/0:0) => Acyl carrier protein (acpP) + DG(19:1(9Z)/18:1(9Z)/0:0); enzyme: 1-acyl-sn-glycerol-3-phosphate acyltransferase (plsC)
5. Octadecenoyl-CoA (N-C18:1CoA) + Glycerol 3-phosphate => Coenzyme A + LPA(18:1(9Z)/0:0); enzyme: Glycerol-3-phosphate acyltransferase (plsB)
6. DG(18:0/18:1(9Z)/0:0) + Cytidine triphosphate + Hydrogen Ion => CDP-DG(18:0/18:1(9Z)) + Pyrophosphate; enzyme: Phosphatidate cytidylyltransferase (cdsA)
7. CDP-DG(18:0/18:1(9Z)) + L-Serine => Cytidine monophosphate + PS(18:0/18:1(9Z)) + Hydrogen Ion; enzyme: CDP-diacylglycerol--serine O-phosphatidyltransferase (pssA)
8. PS(18:0/18:1(9Z)) + Hydrogen Ion => PE(18:0/18:1(9Z)) + Carbon dioxide; enzyme: Phosphatidylserine decarboxylase proenzyme (psd)

Linked pathways:
glycolysis and pyruvate dehydrogenase (SMP00807)

Proteins:
1-acyl-sn-glycerol-3-phosphate acyltransferase (plsC, P26647); Glycerol-3-phosphate dehydrogenase [NAD(P)+] (gpsA, P0A6S7); CDP-diacylglycerol--serine O-phosphatidyltransferase (pssA, P23830); Acyl carrier protein (acpP, P0A6A8); Glycerol-3-phosphate acyltransferase (plsB, P0A7A7); Phosphatidate cytidylyltransferase (cdsA, P0ABG1); Phosphatidylserine decarboxylase proenzyme (psd, P0A8K1)

Metabolites:
CDP-DG(18:0/18:1(9Z)); Carbon dioxide; Coenzyme A; Cytidine monophosphate; Cytidine triphosphate; DG(18:0/18:1(9Z)/0:0); DG(19:1(9Z)/18:1(9Z)/0:0); Dihydroxyacetone phosphate; Glycerol 3-phosphate; Hydrogen Ion; L-Serine; LPA(18:1(9Z)/0:0); NADP; NADPH; Octadecenoyl-CoA (N-C18:1CoA); PE(18:0/18:1(9Z)); PS(18:0/18:1(9Z)); Pyrophosphate; Stearoyl-CoA

References:
PMID 26443744, PMID 8041620, PMID 9278503, PMID 16738553, PMID 10074094, PMID 6251087, PMID 6997313, PMID 1557036, PMID 2995358, PMID 2002065, PMID 9205837, PMID 3042771, PMID 7610040, PMID 3003065, PMID 8195097, PMID 9097040, PMID 2846511, PMID 8940025

Pathway: Phospholipid Biosynthesis CL(18:0/18:1(9Z)/18:0/18:1(9Z)) (SMP0001789, PW001774)